Biosynthesis of secondary metabolites - Azospirillum baldaniorum Sp245 (part 1 of 3)
KEGG pathway abs01110
Organism: Azospirillum baldaniorum Sp245 (Prokaryotes > Bacteria > Alphaproteobacteria > Azospirillum)
Projected from a reference pathway through KEGG orthologs, so not all of it need apply to this organism.
Class: Pathway map

Valine/isoleucine biosynthesis, pyruvate => valine / 2-oxobutanoate => isoleucine (module M00019, complete in this genome):
1) Pyruvate <=> (S)-2-Acetolactate. (S)-2-Acetolactate + CO2 <=> 2 Pyruvate (R00226, EC 2.2.1.6). Catalysed by acetolactate synthase I/II/III large subunit: ilvI (AZOBR_100110), AZOBR_p210189; acetolactate synthase I/III small subunit: ilvH (AZOBR_100111).
2) (S)-2-Acetolactate <=> 3-Hydroxy-3-methyl-2-oxobutanoic acid (R05071, EC 1.1.1.86). Catalysed by ketol-acid reductoisomerase: ilvC (AZOBR_100112).
3) 3-Hydroxy-3-methyl-2-oxobutanoic acid <=> (R)-2,3-Dihydroxy-3-methylbutanoate. (R)-2,3-Dihydroxy-3-methylbutanoate + NADP+ <=> 3-Hydroxy-3-methyl-2-oxobutanoic acid + NADPH + H+ (R04440, EC 1.1.1.86). Catalysed by ketol-acid reductoisomerase: ilvC.
  Alternative to steps 2-3: (S)-2-Acetolactate => (R)-2,3-Dihydroxy-3-methylbutanoate. (R)-2,3-Dihydroxy-3-methylbutanoate + NADP+ <=> (S)-2-Acetolactate + NADPH + H+ (R04439, EC 1.1.1.86). Catalysed by ketol-acid reductoisomerase: ilvC.
4) (R)-2,3-Dihydroxy-3-methylbutanoate <=> 3-Methyl-2-oxobutanoic acid. (R)-2,3-Dihydroxy-3-methylbutanoate <=> 3-Methyl-2-oxobutanoic acid + H2O (R04441, EC 4.2.1.9). Catalysed by dihydroxy-acid dehydratase: ilvD (AZOBR_p110151).
5) 3-Methyl-2-oxobutanoic acid <=> L-Valine. L-Valine + 2-Oxoglutarate <=> 3-Methyl-2-oxobutanoic acid + L-Glutamate (R01214, EC 2.6.1.42). Catalysed by branched-chain amino acid aminotransferase: AZOBR_200131, ilvE (AZOBR_p130192), pabC (AZOBR_p230039).
6) New starting compound: 2-Oxobutanoate <=> (S)-2-Aceto-2-hydroxybutanoate. Pyruvate + 2-Oxobutanoate <=> (S)-2-Aceto-2-hydroxybutanoate + CO2 (R08648, EC 2.2.1.6). Catalysed by acetolactate synthase I/II/III large subunit: ilvI, AZOBR_p210189; acetolactate synthase I/III small subunit: ilvH.
7) (S)-2-Aceto-2-hydroxybutanoate <=> (R)-3-Hydroxy-3-methyl-2-oxopentanoate (R05069, EC 1.1.1.86). Catalysed by ketol-acid reductoisomerase: ilvC.
8) (R)-3-Hydroxy-3-methyl-2-oxopentanoate <=> (R)-2,3-Dihydroxy-3-methylpentanoate. (R)-2,3-Dihydroxy-3-methylpentanoate + NADP+ <=> (R)-3-Hydroxy-3-methyl-2-oxopentanoate + NADPH + H+ (R05068, EC 1.1.1.86). Catalysed by ketol-acid reductoisomerase: ilvC.
9) (R)-2,3-Dihydroxy-3-methylpentanoate <=> (S)-3-Methyl-2-oxopentanoic acid. (R)-2,3-Dihydroxy-3-methylpentanoate <=> (S)-3-Methyl-2-oxopentanoic acid + H2O (R05070, EC 4.2.1.9). Catalysed by dihydroxy-acid dehydratase: ilvD.
10) (S)-3-Methyl-2-oxopentanoic acid <=> L-Isoleucine. L-Isoleucine + 2-Oxoglutarate <=> (S)-3-Methyl-2-oxopentanoic acid + L-Glutamate (R02199, EC 2.6.1.42). Catalysed by branched-chain amino acid aminotransferase: AZOBR_200131, ilvE, pabC.

Tryptophan biosynthesis, chorismate => tryptophan (module M00023, complete in this genome):
1) Chorismate <=> Anthranilate. Chorismate + Ammonia <=> Anthranilate + Pyruvate + H2O (R00985, EC 4.1.3.27). Catalysed by anthranilate synthase component I: trpE (AZOBR_100311); anthranilate synthase component II: trpG (AZOBR_100305); anthranilate synthase: trpE(G) (AZOBR_100078). Alternatively: Chorismate + L-Glutamine <=> Anthranilate + Pyruvate + L-Glutamate (R00986, EC 4.1.3.27). Catalysed by anthranilate synthase component I: trpE; anthranilate synthase component II: trpG; anthranilate synthase: trpE(G).
2) Anthranilate <=> N-(5-Phospho-D-ribosyl)anthranilate. N-(5-Phospho-D-ribosyl)anthranilate + Diphosphate <=> Anthranilate + 5-Phospho-alpha-D-ribose 1-diphosphate (R01073, EC 2.4.2.18). Catalysed by anthranilate phosphoribosyltransferase: trpD (AZOBR_100304).
3) N-(5-Phospho-D-ribosyl)anthranilate <=> 1-(2-Carboxyphenylamino)-1-deoxy-D-ribulose 5-phosphate (R03509, EC 5.3.1.24). Catalysed by phosphoribosylanthranilate isomerase: trpF (AZOBR_40101).
4) 1-(2-Carboxyphenylamino)-1-deoxy-D-ribulose 5-phosphate <=> Indoleglycerol phosphate. 1-(2-Carboxyphenylamino)-1-deoxy-D-ribulose 5-phosphate <=> Indoleglycerol phosphate + CO2 + H2O (R03508, EC 4.1.1.48). Catalysed by indole-3-glycerol phosphate synthase: trpC (AZOBR_100303).
5) Indoleglycerol phosphate <=> L-Tryptophan. L-Serine + Indoleglycerol phosphate <=> L-Tryptophan + D-Glyceraldehyde 3-phosphate + H2O (R02722, EC 4.2.1.20). Catalysed by tryptophan synthase alpha chain: trpA (AZOBR_10104); tryptophan synthase beta chain: trpB (AZOBR_10105).

Glyoxylate cycle (module M00012, complete in this genome):
1) Acetyl-CoA + Oxaloacetate <=> Citrate. Citrate + CoA <=> Acetyl-CoA + H2O + Oxaloacetate (R00351, EC 2.3.3.1, 2.3.3.5). Catalysed by citrate synthase: AZOBR_100294, AZOBR_100295, gltA (AZOBR_p280099); 2-methylcitrate synthase: prpC (AZOBR_p270029).
2) Citrate <=> cis-Aconitate. Citrate <=> cis-Aconitate + H2O (R01325, EC 4.2.1.3). Catalysed by aconitate hydratase: acnA (AZOBR_40067); aconitate hydratase 2 / 2-methylisocitrate dehydratase: acnB (AZOBR_p150017).
3) cis-Aconitate <=> Isocitrate. Isocitrate <=> cis-Aconitate + H2O (R01900, EC 4.2.1.3). Catalysed by aconitate hydratase: acnA; aconitate hydratase 2 / 2-methylisocitrate dehydratase: acnB.
4) Isocitrate <=> Glyoxylate. Isocitrate <=> Succinate + Glyoxylate (R00479, EC 4.1.3.1). Catalysed by isocitrate/methylisocitrate lyase: aceA (AZOBR_10531).
5) Acetyl-CoA + Glyoxylate <=> (S)-Malate. (S)-Malate + CoA <=> Acetyl-CoA + H2O + Glyoxylate (R00472, EC 2.3.3.9). Catalysed by malate synthase: mls (AZOBR_40127), AZOBR_70096.
6) (S)-Malate <=> Oxaloacetate. (S)-Malate + NAD+ <=> Oxaloacetate + NADH + H+ (R00342, EC 1.1.1.37). Catalysed by malate dehydrogenase: mdh (AZOBR_200162).

Threonine biosynthesis, aspartate => homoserine => threonine (module M00018, complete in this genome):
1) L-Aspartate <=> 4-Phospho-L-aspartate. ATP + L-Aspartate <=> ADP + 4-Phospho-L-aspartate (R00480, EC 2.7.2.4). Catalysed by aspartate kinase: lysC (AZOBR_p1110049).
2) 4-Phospho-L-aspartate <=> L-Aspartate 4-semialdehyde. L-Aspartate 4-semialdehyde + Orthophosphate + NADP+ <=> 4-Phospho-L-aspartate + NADPH + H+ (R02291, EC 1.2.1.11). Catalysed by aspartate-semialdehyde dehydrogenase: asd (AZOBR_200139), asd (AZOBR_p110079).
3) L-Aspartate 4-semialdehyde <=> L-Homoserine. L-Homoserine + NAD+ <=> L-Aspartate 4-semialdehyde + NADH + H+ (R01773, EC 1.1.1.3). Catalysed by homoserine dehydrogenase: hom (AZOBR_100389). Alternatively: L-Homoserine + NADP+ <=> L-Aspartate 4-semialdehyde + NADPH + H+ (R01775, EC 1.1.1.3). Catalysed by homoserine dehydrogenase: hom.
4) L-Homoserine <=> O-Phospho-L-homoserine. ATP + L-Homoserine <=> ADP + O-Phospho-L-homoserine (R01771, EC 2.7.1.39). Catalysed by homoserine kinase type II: thrB (AZOBR_150039).
5) O-Phospho-L-homoserine <=> L-Threonine. O-Phospho-L-homoserine + H2O <=> L-Threonine + Orthophosphate (R01466, EC 4.2.3.1). Catalysed by threonine synthase: thrC (AZOBR_150048), AZOBR_p130100.

Pantothenate biosynthesis, valine/L-aspartate => pantothenate (module M00119, complete in this genome):
1) L-Valine <=> 3-Methyl-2-oxobutanoic acid. Reaction R01214 (AZOBR_200131, ilvE, pabC), as in step 5 of module M00019.
2) 3-Methyl-2-oxobutanoic acid <=> 2-Dehydropantoate. 5,10-Methylenetetrahydrofolate + 3-Methyl-2-oxobutanoic acid + H2O <=> Tetrahydrofolate + 2-Dehydropantoate (R01226, EC 2.1.2.11). Catalysed by 3-methyl-2-oxobutanoate hydroxymethyltransferase: panB (AZOBR_100084).
3) 2-Dehydropantoate <=> (R)-Pantoate. (R)-Pantoate + NADP+ <=> 2-Dehydropantoate + NADPH + H+ (R02472, EC 1.1.1.169). Catalysed by 2-dehydropantoate 2-reductase: panE (AZOBR_100406), AZOBR_180262, apbA (AZOBR_p210186), AZOBR_p270265.
4) New starting compound: L-Aspartate <=> beta-Alanine. L-Aspartate <=> beta-Alanine + CO2 (R00489, EC 4.1.1.11). Catalysed by aspartate 1-decarboxylase: panD (AZOBR_p1100029).
5) (R)-Pantoate + beta-Alanine <=> Pantothenate. ATP + (R)-Pantoate + beta-Alanine <=> AMP + Diphosphate + Pantothenate (R02473, EC 6.3.2.1). Catalysed by pantoate--beta-alanine ligase: panC (AZOBR_140166).

Leucine biosynthesis, 2-oxoisovalerate => 2-oxoisocaproate (module M00432, complete in this genome):
1) 3-Methyl-2-oxobutanoic acid + Acetyl-CoA <=> alpha-Isopropylmalate. alpha-Isopropylmalate + CoA <=> Acetyl-CoA + 3-Methyl-2-oxobutanoic acid + H2O (R01213, EC 2.3.3.13). Catalysed by 2-isopropylmalate synthase: leuA (AZOBR_180063), AZOBR_40362.
2) alpha-Isopropylmalate <=> (2R,3S)-3-Isopropylmalate. alpha-Isopropylmalate <=> 2-Isopropylmaleate + H2O (R03968, EC 4.2.1.33). Catalysed by 3-isopropylmalate/(R)-2-methylmalate dehydratase large subunit: leuC (AZOBR_40194), leuC (AZOBR_p120126), leuC (AZOBR_p330062); 3-isopropylmalate/(R)-2-methylmalate dehydratase small subunit: leuD (AZOBR_200181), leuD (AZOBR_p120125), leuD (AZOBR_p330061). Then: (2R,3S)-3-Isopropylmalate <=> 2-Isopropylmaleate + H2O (R04001, EC 4.2.1.33). Catalysed by 3-isopropylmalate/(R)-2-methylmalate dehydratase large subunit: leuC; 3-isopropylmalate/(R)-2-methylmalate dehydratase small subunit: leuD.
3) (2R,3S)-3-Isopropylmalate => 4-Methyl-2-oxopentanoate. (2R,3S)-3-Isopropylmalate + NAD+ <=> (2S)-2-Isopropyl-3-oxosuccinate + NADH + H+ (R04426, EC 1.1.1.85). Catalysed by 3-isopropylmalate dehydrogenase: leuB (AZOBR_200179). Then: 4-Methyl-2-oxopentanoate + CO2 <=> (2S)-2-Isopropyl-3-oxosuccinate (R01652). Non-enzymatic.

dTDP-L-Rha biosynthesis, Glc-1P => dTDP-L-Rha (module M00793, complete in this genome):
1) D-Glucose 1-phosphate <=> dTDP-glucose. dTTP + D-Glucose 1-phosphate <=> Diphosphate + dTDP-glucose (R02328, EC 2.7.7.24). Catalysed by glucose-1-phosphate thymidylyltransferase: rfbA (AZOBR_p60007).
2) dTDP-glucose <=> dTDP-4-oxo-6-deoxy-D-glucose. dTDP-glucose <=> dTDP-4-oxo-6-deoxy-D-glucose + H2O (R06513, EC 4.2.1.46). Catalysed by dTDP-glucose 4,6-dehydratase: rfbB (AZOBR_p60005).
3) dTDP-4-oxo-6-deoxy-D-glucose <=> dTDP-4-dehydro-beta-L-rhamnose (R06514, EC 5.1.3.13). Catalysed by dTDP-4-dehydrorhamnose 3,5-epimerase: rfbC (AZOBR_p60004).
4) dTDP-4-dehydro-beta-L-rhamnose <=> dTDP-L-rhamnose. dTDP-L-rhamnose + NADP+ <=> dTDP-4-dehydro-beta-L-rhamnose + NADPH + H+ (R02777, EC 1.1.1.133). Catalysed by dTDP-4-dehydrorhamnose reductase: rfbD (AZOBR_p60006).

Cysteine biosynthesis, serine => cysteine (module M00021, complete in this genome):
1) L-Serine <=> O-Acetyl-L-serine. L-Serine + Acetyl-CoA <=> O-Acetyl-L-serine + CoA (R00586, EC 2.3.1.30). Catalysed by serine O-acetyltransferase: nifP1 (AZOBR_70110), nifP2 (AZOBR_70184), AZOBR_p270282, AZOBR_p440062.
2) O-Acetyl-L-serine + Hydrogen sulfide <=> L-Cysteine. O-Acetyl-L-serine + Hydrogen sulfide <=> L-Cysteine + Acetate (R00897, EC 2.5.1.47). Catalysed by cysteine synthase: cysK1 (AZOBR_10236), cysK2 (AZOBR_120050), AZOBR_p480034.

Heme biosynthesis, plants and bacteria, glutamate => heme (module M00121, partly present):
1) L-Glutamate <=> L-Glutamyl-tRNA(Glu). tRNA(Glu) + L-Glutamate + ATP <=> L-Glutamyl-tRNA(Glu) + Diphosphate + AMP (R05578, EC 6.1.1.17). Catalysed by glutamyl-tRNA synthetase: gltX2 (AZOBR_100296), gltX1 (AZOBR_40356).
2) L-Glutamyl-tRNA(Glu) <=> (S)-4-Amino-5-oxopentanoate. L-Glutamyl-tRNA(Glu) + NADPH + H+ <=> (S)-4-Amino-5-oxopentanoate + tRNA(Glu) + NADP+ (R04109, EC 1.2.1.70). Catalysed by glutamyl-tRNA reductase: gtrA (AZOBR_p1110055).
3) (S)-4-Amino-5-oxopentanoate <=> 5-Aminolevulinate. Reaction R02272. No gene is listed for this step.
4) 5-Aminolevulinate <=> Porphobilinogen. 2 5-Aminolevulinate <=> Porphobilinogen + 2 H2O (R00036, EC 4.2.1.24). Catalysed by porphobilinogen synthase: hemB (AZOBR_110120).
5) Porphobilinogen <=> Hydroxymethylbilane. 4 Porphobilinogen + H2O <=> Hydroxymethylbilane + 4 Ammonia (R00084, EC 2.5.1.61). Catalysed by hydroxymethylbilane synthase: hemC (AZOBR_10056).
6) Hydroxymethylbilane <=> Uroporphyrinogen III. Hydroxymethylbilane <=> Uroporphyrinogen III + H2O (R03165, EC 4.2.1.75). Catalysed by uroporphyrinogen-III synthase: hemD (AZOBR_10055).
7) Uroporphyrinogen III <=> Coproporphyrinogen III. Uroporphyrinogen III <=> Coproporphyrinogen III + 4 CO2 (R03197, EC 4.1.1.37). Catalysed by uroporphyrinogen decarboxylase: hemE (AZOBR_10388).
8) Coproporphyrinogen III <=> Protoporphyrinogen IX. Coproporphyrinogen III + Oxygen <=> Protoporphyrinogen IX + 2 CO2 + 2 H2O (R03220, EC 1.3.3.3). Catalysed by coproporphyrinogen III oxidase: hemF (AZOBR_p1140008). Alternatively: Coproporphyrinogen III + 2 S-Adenosyl-L-methionine <=> Protoporphyrinogen IX + 2 CO2 + 2 L-Methionine + 2 5'-Deoxyadenosine (R06895, EC 1.3.98.3). Catalysed by oxygen-independent coproporphyrinogen III oxidase: hemN (AZOBR_40234).
9) Protoporphyrinogen IX => Protoporphyrin. Protoporphyrinogen IX + 3 Acceptor <=> Protoporphyrin + 3 Reduced acceptor (R12605, EC 1.3.99.-). Catalysed by protoporphyrinogen IX oxidase: AZOBR_10387.
10) Protoporphyrin <=> Heme. Protoporphyrin + Fe2+ <=> Heme + 2 H+ (R00310, EC 4.98.1.1). Catalysed by protoporphyrin/coproporphyrin ferrochelatase: hemH (AZOBR_p130042).

Riboflavin biosynthesis, plants and bacteria, GTP => riboflavin/FMN/FAD (module M00125, partly present):
1) GTP <=> 2,5-Diamino-6-(5-phospho-D-ribosylamino)pyrimidin-4(3H)-one. GTP + 4 H2O <=> Formate + 2,5-Diamino-6-(5-phospho-D-ribosylamino)pyrimidin-4(3H)-one + 2 Orthophosphate (R00425, EC 3.5.4.25). Catalysed by GTP cyclohydrolase II: ribA (AZOBR_10418); 3,4-dihydroxy 2-butanone 4-phosphate synthase / GTP cyclohydrolase II: ribBA (AZOBR_140243).
2) 2,5-Diamino-6-(5-phospho-D-ribosylamino)pyrimidin-4(3H)-one <=> 5-Amino-6-(5'-phosphoribosylamino)uracil. 2,5-Diamino-6-(5-phospho-D-ribosylamino)pyrimidin-4(3H)-one + H2O <=> 5-Amino-6-(5'-phosphoribosylamino)uracil + Ammonia (R03459, EC 3.5.4.26). Catalysed by diaminohydroxyphosphoribosylaminopyrimidine deaminase / 5-amino-6-(5-phosphoribosylamino)uracil reductase: ribD (AZOBR_140241).
3) 5-Amino-6-(5'-phosphoribosylamino)uracil <=> 5-Amino-6-(5'-phospho-D-ribitylamino)uracil. 5-Amino-6-(5'-phospho-D-ribitylamino)uracil + NADP+ <=> 5-Amino-6-(5'-phosphoribosylamino)uracil + NADPH + H+ (R03458, EC 1.1.1.193). Catalysed by diaminohydroxyphosphoribosylaminopyrimidine deaminase / 5-amino-6-(5-phosphoribosylamino)uracil reductase: ribD.
4) 5-Amino-6-(5'-phospho-D-ribitylamino)uracil <=> 5-Amino-6-(1-D-ribitylamino)uracil. Reaction R07280. No gene is listed for this step.
5) New starting compound: D-Ribulose 5-phosphate <=> L-3,4-Dihydroxybutan-2-one 4-phosphate. D-Ribulose 5-phosphate <=> L-3,4-Dihydroxybutan-2-one 4-phosphate + Formate (R07281, EC 4.1.99.12). Catalysed by 3,4-dihydroxy 2-butanone 4-phosphate synthase: ribB (AZOBR_40419); 3,4-dihydroxy 2-butanone 4-phosphate synthase / GTP cyclohydrolase II: ribBA.
6) 5-Amino-6-(1-D-ribitylamino)uracil + L-3,4-Dihydroxybutan-2-one 4-phosphate <=> 6,7-Dimethyl-8-(D-ribityl)lumazine. 5-Amino-6-(1-D-ribitylamino)uracil + L-3,4-Dihydroxybutan-2-one 4-phosphate <=> 6,7-Dimethyl-8-(D-ribityl)lumazine + 2 H2O + Orthophosphate (R04457, EC 2.5.1.78). Catalysed by 6,7-dimethyl-8-ribityllumazine synthase: ribH (AZOBR_140244).
7) 6,7-Dimethyl-8-(D-ribityl)lumazine <=> Riboflavin. 2 6,7-Dimethyl-8-(D-ribityl)lumazine <=> Riboflavin + 5-Amino-6-(1-D-ribitylamino)uracil (R00066, EC 2.5.1.9). Catalysed by riboflavin synthase: ribC (AZOBR_140242).
8) Riboflavin <=> FMN. ATP + Riboflavin <=> ADP + FMN (R00549, EC 2.7.1.26). Catalysed by riboflavin kinase / FMN adenylyltransferase: ribF (AZOBR_70017).
9) FMN <=> FAD. ATP + FMN <=> Diphosphate + FAD (R00161, EC 2.7.7.2). Catalysed by riboflavin kinase / FMN adenylyltransferase: ribF.

Histidine biosynthesis, PRPP => histidine (module M00026, partly present):
1) 5-Phospho-alpha-D-ribose 1-diphosphate <=> 1-(5-Phospho-D-ribosyl)-ATP. 1-(5-Phospho-D-ribosyl)-ATP + Diphosphate <=> ATP + 5-Phospho-alpha-D-ribose 1-diphosphate (R01071, EC 2.4.2.17). Catalysed by ATP phosphoribosyltransferase: hisG (AZOBR_p1120020); ATP phosphoribosyltransferase regulatory subunit: AZOBR_150080.
2) 1-(5-Phospho-D-ribosyl)-ATP <=> Phosphoribosyl-AMP. 1-(5-Phospho-D-ribosyl)-ATP + H2O <=> Phosphoribosyl-AMP + Diphosphate (R04035, EC 3.6.1.31). Catalysed by phosphoribosyl-ATP pyrophosphohydrolase: hisE (AZOBR_10374).
3) Phosphoribosyl-AMP <=> 5-(5-Phospho-D-ribosylaminoformimino)-1-(5-phosphoribosyl)-imidazole-4-carboxamide. Phosphoribosyl-AMP + H2O <=> 5-(5-Phospho-D-ribosylaminoformimino)-1-(5-phosphoribosyl)-imidazole-4-carboxamide (R04037, EC 3.5.4.19). Catalysed by phosphoribosyl-AMP cyclohydrolase: hisI (AZOBR_120038).
4) 5-(5-Phospho-D-ribosylaminoformimino)-1-(5-phosphoribosyl)-imidazole-4-carboxamide <=> N-(5'-Phospho-D-1'-ribulosylformimino)-5-amino-1-(5''-phospho-D-ribosyl)-4-imidazolecarboxamide (R04640, EC 5.3.1.16). Catalysed by phosphoribosylformimino-5-aminoimidazole carboxamide ribotide isomerase: hisA (AZOBR_10372), AZOBR_p270079.
5) N-(5'-Phospho-D-1'-ribulosylformimino)-5-amino-1-(5''-phospho-D-ribosyl)-4-imidazolecarboxamide <=> D-erythro-1-(Imidazol-4-yl)glycerol 3-phosphate. N-(5'-Phospho-D-1'-ribulosylformimino)-5-amino-1-(5''-phospho-D-ribosyl)-4-imidazolecarboxamide + L-Glutamine <=> D-erythro-1-(Imidazol-4-yl)glycerol 3-phosphate + 1-(5'-Phosphoribosyl)-5-amino-4-imidazolecarboxamide + L-Glutamate (R04558, EC 4.3.2.10). Catalysed by imidazole glycerol-phosphate synthase subunit HisF: hisF (AZOBR_10373); imidazole glycerol-phosphate synthase subunit HisH: hisH (AZOBR_10370).
6) D-erythro-1-(Imidazol-4-yl)glycerol 3-phosphate <=> 3-(Imidazol-4-yl)-2-oxopropyl phosphate. D-erythro-1-(Imidazol-4-yl)glycerol 3-phosphate <=> 3-(Imidazol-4-yl)-2-oxopropyl phosphate + H2O (R03457, EC 4.2.1.19). Catalysed by imidazoleglycerol-phosphate dehydratase: hisB (AZOBR_10369).
7) 3-(Imidazol-4-yl)-2-oxopropyl phosphate <=> L-Histidinol phosphate. L-Histidinol phosphate + 2-Oxoglutarate <=> 3-(Imidazol-4-yl)-2-oxopropyl phosphate + L-Glutamate (R03243, EC 2.6.1.9). Catalysed by histidinol-phosphate aminotransferase: hisC (AZOBR_120044), hisC (AZOBR_p1130163).
8) L-Histidinol phosphate <=> L-Histidinol. L-Histidinol phosphate + H2O <=> L-Histidinol + Orthophosphate (R03013, EC 3.1.3.15). Catalysed by histidinol-phosphatase: AZOBR_40268.
9) L-Histidinol <=> L-Histidinal. Reaction R03012. No gene is listed for this step.
10) L-Histidinal <=> L-Histidine. Reaction R01163. No gene is listed for this step.

C5 isoprenoid biosynthesis, non-mevalonate pathway (module M00096, partly present):
1) D-Glyceraldehyde 3-phosphate + Pyruvate <=> 1-Deoxy-D-xylulose 5-phosphate. Pyruvate + D-Glyceraldehyde 3-phosphate <=> 1-Deoxy-D-xylulose 5-phosphate + CO2 (R05636, EC 2.2.1.7). Catalysed by 1-deoxy-D-xylulose-5-phosphate synthase: dxs2 (AZOBR_p1140022), dxs1 (AZOBR_p140100).
2) 1-Deoxy-D-xylulose 5-phosphate <=> 2-C-Methyl-D-erythritol 4-phosphate. 2-C-Methyl-D-erythritol 4-phosphate + NADP+ <=> 1-Deoxy-D-xylulose 5-phosphate + NADPH + H+ (R05688, EC 1.1.1.267). Catalysed by 1-deoxy-D-xylulose-5-phosphate reductoisomerase: dxr (AZOBR_100281).
3) 2-C-Methyl-D-erythritol 4-phosphate <=> 4-(Cytidine 5'-diphospho)-2-C-methyl-D-erythritol. 2-C-Methyl-D-erythritol 4-phosphate + CTP <=> 4-(Cytidine 5'-diphospho)-2-C-methyl-D-erythritol + Diphosphate (R05633, EC 2.7.7.60). Catalysed by 2-C-methyl-D-erythritol 4-phosphate cytidylyltransferase / 2-C-methyl-D-erythritol 2,4-cyclodiphosphate synthase: ispDF (AZOBR_p110006).
4) 4-(Cytidine 5'-diphospho)-2-C-methyl-D-erythritol <=> 2-Phospho-4-(cytidine 5'-diphospho)-2-C-methyl-D-erythritol. 4-(Cytidine 5'-diphospho)-2-C-methyl-D-erythritol + ATP <=> 2-Phospho-4-(cytidine 5'-diphospho)-2-C-methyl-D-erythritol + ADP (R05634, EC 2.7.1.148). Catalysed by 4-diphosphocytidyl-2-C-methyl-D-erythritol kinase: ispE (AZOBR_p150084).
5) 2-Phospho-4-(cytidine 5'-diphospho)-2-C-methyl-D-erythritol <=> 2-C-Methyl-D-erythritol 2,4-cyclodiphosphate. 2-Phospho-4-(cytidine 5'-diphospho)-2-C-methyl-D-erythritol <=> 2-C-Methyl-D-erythritol 2,4-cyclodiphosphate + CMP (R05637, EC 4.6.1.12). Catalysed by 2-C-methyl-D-erythritol 4-phosphate cytidylyltransferase / 2-C-methyl-D-erythritol 2,4-cyclodiphosphate synthase: ispDF.
6) 2-C-Methyl-D-erythritol 2,4-cyclodiphosphate <=> 1-Hydroxy-2-methyl-2-butenyl 4-diphosphate. 2-C-Methyl-D-erythritol 2,4-cyclodiphosphate + 2 Reduced ferredoxin <=> 1-Hydroxy-2-methyl-2-butenyl 4-diphosphate + H2O + 2 Oxidized ferredoxin (R08689, EC 1.17.7.1). Catalysed by (E)-4-hydroxy-3-methylbut-2-enyl-diphosphate synthase: ispG (AZOBR_p1110054). Alternatively: 1-Hydroxy-2-methyl-2-butenyl 4-diphosphate + H2O + Oxidized flavodoxin <=> 2-C-Methyl-D-erythritol 2,4-cyclodiphosphate + Reduced flavodoxin (R10859, EC 1.17.7.3). Catalysed by (E)-4-hydroxy-3-methylbut-2-enyl-diphosphate synthase: ispG.
7) 1-Hydroxy-2-methyl-2-butenyl 4-diphosphate <=> Isopentenyl diphosphate. 1-Hydroxy-2-methyl-2-butenyl 4-diphosphate + 2 Reduced ferredoxin + 2 H+ <=> Isopentenyl diphosphate + 2 Oxidized ferredoxin + H2O (R05884, EC 1.17.7.4). Catalysed by 4-hydroxy-3-methylbut-2-en-1-yl diphosphate reductase: ispH (AZOBR_150037).
8) Isopentenyl diphosphate <=> Dimethylallyl diphosphate. Reaction R01123. No gene is listed for this step.

Lysine biosynthesis, DAP aminotransferase pathway, aspartate => lysine (module M00527, partly present):
1) L-Aspartate <=> 4-Phospho-L-aspartate. Reaction R00480 (lysC), as in step 1 of module M00018.
2) 4-Phospho-L-aspartate <=> L-Aspartate 4-semialdehyde. Reaction R02291 (asd), as in step 2 of module M00018.
3) L-Aspartate 4-semialdehyde <=> (2S,4S)-4-Hydroxy-2,3,4,5-tetrahydrodipicolinate. L-Aspartate 4-semialdehyde + Pyruvate <=> (2S,4S)-4-Hydroxy-2,3,4,5-tetrahydrodipicolinate + H2O (R10147, EC 4.3.3.7). Catalysed by 4-hydroxy-tetrahydrodipicolinate synthase: dapA (AZOBR_110114), AZOBR_p220047, AZOBR_p310138, dapA (AZOBR_p310227).
4) (2S,4S)-4-Hydroxy-2,3,4,5-tetrahydrodipicolinate <=> 2,3,4,5-Tetrahydrodipicolinate. 2,3,4,5-Tetrahydrodipicolinate + NAD+ + H2O <=> (2S,4S)-4-Hydroxy-2,3,4,5-tetrahydrodipicolinate + NADH + H+ (R04198, EC 1.17.1.8). Catalysed by 4-hydroxy-tetrahydrodipicolinate reductase: dapB (AZOBR_10350). Alternatively: 2,3,4,5-Tetrahydrodipicolinate + NADP+ + H2O <=> (2S,4S)-4-Hydroxy-2,3,4,5-tetrahydrodipicolinate + NADPH + H+ (R04199, EC 1.17.1.8). Catalysed by 4-hydroxy-tetrahydrodipicolinate reductase: dapB.
5) 2,3,4,5-Tetrahydrodipicolinate <=> LL-2,6-Diaminoheptanedioate. Reaction R07613. No gene is listed for this step.
6) LL-2,6-Diaminoheptanedioate <=> meso-2,6-Diaminoheptanedioate (R02735, EC 5.1.1.7). Catalysed by diaminopimelate epimerase: dapF (AZOBR_200186).
7) meso-2,6-Diaminoheptanedioate <=> L-Lysine. meso-2,6-Diaminoheptanedioate <=> L-Lysine + CO2 (R00451, EC 4.1.1.20). Catalysed by diaminopimelate decarboxylase: lysA (AZOBR_p140088).

Ubiquinone biosynthesis, prokaryotes, chorismate (+ polyprenyl-PP) => ubiquinol (module M00117, partly present):
1) Chorismate <=> 4-Hydroxybenzoate. Reaction R01302. No gene is listed for this step.
2) 4-Hydroxybenzoate + all-trans-Polyprenyl diphosphate <=> 4-Hydroxy-3-polyprenylbenzoate. all-trans-Polyprenyl diphosphate + 4-Hydroxybenzoate <=> 4-Hydroxy-3-polyprenylbenzoate + Diphosphate (R05000, EC 2.5.1.39). Catalysed by 4-hydroxybenzoate polyprenyltransferase: ubiA (AZOBR_180005).
3) 4-Hydroxy-3-polyprenylbenzoate <=> 2-Polyprenylphenol. 2-Polyprenylphenol + CO2 <=> 4-Hydroxy-3-polyprenylbenzoate (R04985, EC 4.1.1.98). Catalysed by 4-hydroxy-3-polyprenylbenzoate decarboxylase: ubiD (AZOBR_180009); flavin prenyltransferase: ubiX (AZOBR_100024).
4) 2-Polyprenylphenol <=> 2-Polyprenyl-6-hydroxyphenol. Reaction R08768. No gene is listed for this step.
5) 2-Polyprenyl-6-hydroxyphenol <=> 2-Polyprenyl-6-methoxyphenol. 2-Polyprenyl-6-hydroxyphenol + S-Adenosyl-L-methionine <=> 2-Polyprenyl-6-methoxyphenol + S-Adenosyl-L-homocysteine (R08769, EC 2.1.1.222). Catalysed by 2-polyprenyl-6-hydroxyphenyl methylase / 3-demethylubiquinone-9 3-methyltransferase: ubiG (AZOBR_p1110048).
6) 2-Polyprenyl-6-methoxyphenol <=> 2-Methoxy-6-all-trans-polyprenyl-1,4-benzoquinol. 2-Polyprenyl-6-methoxyphenol + Oxygen <=> 2-Methoxy-6-all-trans-polyprenyl-1,4-benzoquinol + H2O (R12658, EC 1.14.13.-). Catalysed by 2-octaprenyl-6-methoxyphenol hydroxylase: ubiH (AZOBR_10502).
7) 2-Methoxy-6-all-trans-polyprenyl-1,4-benzoquinol <=> 5-Methoxy-2-methyl-3-(all-trans-polyprenyl)benzene-1,4-diol. S-Adenosyl-L-methionine + 2-Methoxy-6-all-trans-polyprenyl-1,4-benzoquinol <=> S-Adenosyl-L-homocysteine + 5-Methoxy-2-methyl-3-(all-trans-polyprenyl)benzene-1,4-diol (R09737, EC 2.1.1.201). Catalysed by demethylmenaquinone methyltransferase / 2-methoxy-6-polyprenyl-1,4-benzoquinol methylase: ubiE (AZOBR_10285).
8) 5-Methoxy-2-methyl-3-(all-trans-polyprenyl)benzene-1,4-diol <=> 3-Demethylubiquinol. 5-Methoxy-2-methyl-3-(all-trans-polyprenyl)benzene-1,4-diol + Reduced acceptor + Oxygen <=> 3-Demethylubiquinol + Acceptor + H2O (R12067, EC 1.14.99.60). Catalysed by 3-demethoxyubiquinol 3-hydroxylase: AZOBR_180199, AZOBR_40151.
9) 3-Demethylubiquinol <=> Ubiquinol. S-Adenosyl-L-methionine + 3-Demethylubiquinol <=> S-Adenosyl-L-homocysteine + Ubiquinol (R12657, EC 2.1.1.64). Catalysed by 2-polyprenyl-6-hydroxyphenyl methylase / 3-demethylubiquinone-9 3-methyltransferase: ubiG.

Ubiquinone biosynthesis, O2-independent, prokaryotes, chorismate (+ polyprenyl-PP) => ubiquinol (module M00989, partly present):
1) Chorismate <=> 4-Hydroxybenzoate. Reaction R01302. No gene is listed for this step.
2) 4-Hydroxybenzoate + all-trans-Polyprenyl diphosphate <=> 4-Hydroxy-3-polyprenylbenzoate. Reaction R05000 (ubiA), as in step 2 of module M00117.
3) 4-Hydroxy-3-polyprenylbenzoate <=> 2-Polyprenylphenol. Reaction R04985 (ubiD, ubiX), as in step 3 of module M00117.
4) 2-Polyprenylphenol <=> 2-Polyprenyl-6-hydroxyphenol. 2-Polyprenylphenol + Prephenate + Acceptor <=> 2-Polyprenyl-6-hydroxyphenol + Phenylpyruvate + CO2 + Reduced acceptor (R13439, EC 1.97.1.15). Catalysed by 2-(all-trans-polyprenyl)phenol 6-hydroxylase (prephenate) UbiU: AZOBR_p330157; 2-(all-trans-polyprenyl)phenol 6-hydroxylase (prephenate) UbiV: AZOBR_p330158.
5) 2-Polyprenyl-6-hydroxyphenol <=> 2-Polyprenyl-6-methoxyphenol. Reaction R08769 (ubiG), as in step 5 of module M00117.
6) 2-Polyprenyl-6-methoxyphenol <=> 2-Methoxy-6-all-trans-polyprenyl-1,4-benzoquinol. 2-Polyprenyl-6-methoxyphenol + Prephenate + Acceptor <=> 2-Methoxy-6-all-trans-polyprenyl-1,4-benzoquinol + Phenylpyruvate + CO2 + Reduced acceptor (R13440, EC 1.97.1.15). Catalysed by 2-(all-trans-polyprenyl)phenol 6-hydroxylase (prephenate) UbiU: AZOBR_p330157; 2-(all-trans-polyprenyl)phenol 6-hydroxylase (prephenate) UbiV: AZOBR_p330158.
7) 2-Methoxy-6-all-trans-polyprenyl-1,4-benzoquinol <=> 5-Methoxy-2-methyl-3-(all-trans-polyprenyl)benzene-1,4-diol. Reaction R09737 (ubiE), as in step 7 of module M00117.
8) 5-Methoxy-2-methyl-3-(all-trans-polyprenyl)benzene-1,4-diol <=> 3-Demethylubiquinol. 5-Methoxy-2-methyl-3-(all-trans-polyprenyl)benzene-1,4-diol + Prephenate + Acceptor <=> 3-Demethylubiquinol + Phenylpyruvate + CO2 + Reduced acceptor (R13441, EC 1.97.1.15). Catalysed by 2-(all-trans-polyprenyl)phenol 6-hydroxylase (prephenate) UbiU: AZOBR_p330157; 2-(all-trans-polyprenyl)phenol 6-hydroxylase (prephenate) UbiV: AZOBR_p330158.
9) 3-Demethylubiquinol <=> Ubiquinol. Reaction R12657 (ubiG), as in step 9 of module M00117.

Shikimate pathway, phosphoenolpyruvate + erythrose-4P => chorismate (module M00022, partly present):
1) Phosphoenolpyruvate + D-Erythrose 4-phosphate <=> 2-Dehydro-3-deoxy-D-arabino-heptonate 7-phosphate. Phosphoenolpyruvate + D-Erythrose 4-phosphate + H2O <=> 2-Dehydro-3-deoxy-D-arabino-heptonate 7-phosphate + Orthophosphate (R01826, EC 2.5.1.54). Catalysed by 3-deoxy-7-phosphoheptulonate synthase: aroF (AZOBR_140169).
2) 2-Dehydro-3-deoxy-D-arabino-heptonate 7-phosphate <=> 3-Dehydroquinate. Reaction R03083. No gene is listed for this step.
3) 3-Dehydroquinate <=> 3-Dehydroshikimate. 3-Dehydroquinate <=> 3-Dehydroshikimate + H2O (R03084, EC 4.2.1.10). Catalysed by 3-dehydroquinate dehydratase II: aroQ (AZOBR_180032).
4) 3-Dehydroshikimate <=> Shikimate. Shikimate + NADP+ <=> 3-Dehydroshikimate + NADPH + H+ (R02413, EC 1.1.1.25). Catalysed by shikimate dehydrogenase: aroE (AZOBR_10392).
5) Shikimate <=> Shikimate 3-phosphate. Reaction R02412. No gene is listed for this step.
6) Shikimate 3-phosphate <=> 5-O-(1-Carboxyvinyl)-3-phosphoshikimate. Phosphoenolpyruvate + Shikimate 3-phosphate <=> Orthophosphate + 5-O-(1-Carboxyvinyl)-3-phosphoshikimate (R03460, EC 2.5.1.19). Catalysed by 3-phosphoshikimate 1-carboxyvinyltransferase: aroA (AZOBR_40090).
7) 5-O-(1-Carboxyvinyl)-3-phosphoshikimate <=> Chorismate. 5-O-(1-Carboxyvinyl)-3-phosphoshikimate <=> Chorismate + Orthophosphate (R01714, EC 4.2.3.5). Catalysed by chorismate synthase: aroC (AZOBR_150090).

Trehalose biosynthesis, D-glucose-1P => trehalose (module M00565, partly present):
1) D-Glucose 1-phosphate <=> ADP-glucose. ATP + D-Glucose 1-phosphate <=> Diphosphate + ADP-glucose (R00948, EC 2.7.7.27). Catalysed by glucose-1-phosphate adenylyltransferase: glgC (AZOBR_10178).
2) ADP-glucose <=> Amylose. ADP-glucose + Amylose <=> ADP + Amylose (R02421, EC 2.4.1.21). Catalysed by starch synthase: glgA (AZOBR_10179).
